Lipopolysaccharide biosynthesis in Oxalobacter formigenes 2 (metagenomic species pangenome msp_1631)
Subsystem of Gut microbiome atlas model msp_1631, a genome-scale metabolic model of Oxalobacter formigenes 2 (metagenomic species pangenome msp_1631). It holds 11 reactions.
The model file names no subsystems; reactions are grouped by the subsystem or pathway that their identifiers have in BiGG, VMH, KEGG or MetaCyc, so a group may be only a fragment of its pathway.

- H2O + Phosphoenolpyruvate + D-Arabinose5-phosphate => Phosphate + H+ + 3-Deoxy-D-manno-octulosonate8-phosphate in the cytosol. 2-Dehydro-3-deoxy-D-octonate-8-phosphate (EC 2.5.1.55, 4.1.2.16), no gene assigned.
- CTP + KDO => PPi + CMP-KDO in the cytosol. CTP:3-deoxy-D-manno-octulosonate cytidylyltransferase (EC 2.7.7.38), no gene assigned.
- CMP-KDO + Lipid IV(A) <=> CMP + KDO-lipid IV(A) in the cytosol. 3-deoxy-D-manno-octulosonic acid transferase (EC 2.-.-.-), no gene assigned.
- CMP-KDO + KDO-lipid IV(A) <=> CMP + kdo2-lipid iva in the cytosol. 3-deoxy-D-manno-octulosonic acid transferase (EC 2.-.-.-), no gene assigned.
- kdo2-lipid iva + Dodecanoyl-ACP => Lauroyl-KDO2-lipid IV(A) + ACP in the cytosol. Endotoxin Synthesis (lauroyl transferase) (EC 2.3.1.-), no gene assigned.
- UDP-2,3-bis(3-hydroxytetradecanoyl)glucosamine + Lipid X <=> UDP + Lipid A disaccharide in the cytosol. UDP-2,3-bis(3-hydroxytetradecanoyl)-beta-D-glucosamine:2,3-bis-(3- (EC 2.4.1.182), no gene assigned.
- ATP + D-Glycero-D-manno-heptose1-phosphate <=> PPi + ADP-D-glycero-D-manno-heptose in the cytosol. D-glycero-D-manno-hepose 1-phosphate adenyltransferase (EC 2.7.-.-, 2.7.7.-), no gene assigned.
- ADP-D-glycero-D-manno-heptose <=> ADP-L-glycero-D-manno-heptose in the cytosol. ADP-D-glycero-D-manno-heptose 6-epimerase (EC 5.1.3.20), no gene assigned.
- ATP + D-Glycero-D-manno-heptose7-phosphate => ADP + D-Glycero-D-manno-heptose1-7-bisphosphate in the cytosol. D-glycero-D-manno-heptose 7-phosphate kinase (EC 2.7.-.-, 2.7.1.-), no gene assigned.
- UDP-N-acetylglucosamine + HMA => UDP-3-O-(beta-hydroxymyristoyl)-N-acetylglucosamine + ACP in the cytosol. (R)-3-Hydroxytetradecanoly-[acyl-carrier-protein]:UDP-N-acetyl- (EC 2.3.1.129), no gene assigned.
- H2O + UDP-3-O-(beta-hydroxymyristoyl)-N-acetylglucosamine => Acetate + UDP-3-O-(beta-hydroxymyristoyl)-D-glucosamine in the cytosol. UDP-3-O-acetylglucosamine deacetylase (EC 3.5.1.-), no gene assigned.